poh1_transposed_filled_constrained (YahyaFarooqi/AntiGEM): Cell Envelope Biosynthesis
Organism: Bacillus subtilis subsp. subtilis str. 168
17 reactions and 18 genes.
The model file names no subsystems; reactions are grouped by the subsystem or pathway that their identifiers have in BiGG, VMH, KEGG or MetaCyc, so a group may be only a fragment of its pathway.

1. D-alanine-D-alanine ligase (reversible), EC 6.3.2.4
   2 D-Alanine + ATP <-> ADP + D-Alanyl-D-alanine + H+ + Phosphate  (cytosol)
   Genes: ddlA
   Rhea 11226, 11224; KEGG R01150; MetaNetX MNXR95678

2. UDP-N-acetylmuramoyl-L-alanyl-D-glutamyl-meso-2,6-diaminopimeloyl-D-alanyl-D-alanine synthetase, EC 6.3.2.10
   D-Alanyl-D-alanine + ATP + UDP-N-acetylmuramoyl-L-alanyl-D-gamma-glutamyl-meso-2,6-diaminopimelate -> ADP + H+ + Phosphate + UDP-N-acetylmuramoyl-L-alanyl-D-glutamyl-meso-2,6-diaminopimeloyl-D-alanyl-D-alanine  (cytosol)
   Genes: murF
   MetaNetX MNXR105094

3. Phospho-N-acetylmuramoyl-pentapeptide-transferase (meso-2,6-diaminopimelate), EC 2.7.8.13
   Undecaprenyl phosphate + UDP-N-acetylmuramoyl-L-alanyl-D-glutamyl-meso-2,6-diaminopimeloyl-D-alanyl-D-alanine -> Undecaprenyl-diphospho-N-acetylmuramoyl-L-alanyl-D-glutamyl-meso-2,6-diaminopimeloyl-D-alanyl-D-alanine + UMP  (cytosol)
   Genes: mraY
   MetaNetX MNXR102373

4. UDP-N-acetylglucosamine-N-acetylmuramyl-(pentapeptide)pyrophosphoryl-undecaprenol N-acetylglucosamine transferase, EC 2.4.1.227
   UDP-N-acetyl-D-glucosamine + Undecaprenyl-diphospho-N-acetylmuramoyl-L-alanyl-D-glutamyl-meso-2,6-diaminopimeloyl-D-alanyl-D-alanine -> H+ + Undecaprenyl-diphospho-N-acetylmuramoyl-(N-acetylglucosamine)-L-ala-D-glu-meso-2,6-diaminopimeloyl-D-ala-D-ala + UDP  (cytosol)
   Genes: murG
   Rhea 31228, 31227; KEGG R05032, R06174; MetaNetX MNXR139325

5. Glucosamine-1-phosphate N-acetyltransferase, EC 2.3.1.4, 2.3.1.157
   Acetyl-CoA + D-Glucosamine 1-phosphate <-> N-Acetyl-D-glucosamine 1-phosphate + CoA + H+  (cytosol)
   Genes: glmU
   MetaNetX MNXR99841

6. UDP-N-acetylglucosamine diphosphorylase, EC 2.7.7.23
   N-Acetyl-D-glucosamine 1-phosphate + H+ + UTP <-> Diphosphate + UDP-N-acetyl-D-glucosamine  (cytosol)
   Genes: glmU
   MetaNetX MNXR105033

7. UDP-N-acetylglucosamine 2-epimerase, EC 5.1.3.14
   UDP-N-acetyl-D-glucosamine <-> UDP-N-acetyl-D-mannosamine  (cytosol)
   Genes: mnaA
   Rhea 17214, 17215; KEGG R00420; MetaNetX MNXR141025

8. UDP-N-acetylglucosamine 1-carboxyvinyltransferase, EC 2.5.1.7
   Phosphoenolpyruvate + UDP-N-acetyl-D-glucosamine -> Phosphate + UDP-N-acetyl-3-O-(1-carboxyvinyl)-D-glucosamine  (cytosol)
   Genes: murAA or murAB
   Rhea 18681, 18682; KEGG R00660; MetaNetX MNXR105032

9. UDP-N-acetylenolpyruvoylglucosamine reductase, EC 1.3.1.98
   H+ + NADPH + UDP-N-acetyl-3-O-(1-carboxyvinyl)-D-glucosamine -> NADP+ + UDP-N-acetylmuramate  (cytosol)
   Genes: murB
   Rhea 12251, 12250; KEGG R03192; MetaNetX MNXR141027

10. UDP-N-acetylmuramoyl-L-alanine synthetase, EC 6.3.2.8
   L-Alanine + ATP + UDP-N-acetylmuramate -> ADP + H+ + Phosphate + UDP-N-acetylmuramoyl-L-alanine  (cytosol)
   Genes: murC
   Rhea 23372, 23374; KEGG R03193; MetaNetX MNXR141024

11. UDP-N-acetylmuramoyl-L-alanyl-D-glutamate synthetase, EC 6.3.2.9
   ATP + D-Glutamate + UDP-N-acetylmuramoyl-L-alanine -> ADP + H+ + Phosphate + UDP-N-acetylmuramoyl-L-alanyl-D-glutamate  (cytosol)
   Genes: murD
   Rhea 16430, 16429; KEGG R02783; MetaNetX MNXR105038

12. UDP-N-acetylmuramoyl-L-alanyl-D-glutamyl-meso-2,6-diaminopimelate synthetase, EC 6.3.2.13
   Meso-2,6-Diaminoheptanedioate + ATP + UDP-N-acetylmuramoyl-L-alanyl-D-glutamate -> ADP + H+ + Phosphate + UDP-N-acetylmuramoyl-L-alanyl-D-gamma-glutamyl-meso-2,6-diaminopimelate  (cytosol)
   Genes: murE
   MetaNetX MNXR105013

13. UTP-glucose-1-phosphate uridylyltransferase (irreversible), EC 2.7.7.9, 2.7.7.64
   D-Glucose 1-phosphate + H+ + UTP <-> Diphosphate + UDPglucose  (cytosol)
   Genes: gtaB
   Rhea 19889, 19892; KEGG R00289; MetaNetX MNXR143121

14. Glutamate racemase, EC 5.1.1.3
   D-Glutamate <-> L-Glutamate  (cytosol)
   Genes: murI or rcmE
   Rhea 12813, 12814; KEGG R00260; MetaNetX MNXR100288

15. Glutamine-fructose-6-phosphate transaminase, EC 2.6.1.16
   D-Fructose 6-phosphate + L-Glutamine -> D-Glucosamine 6-phosphate + L-Glutamate  (cytosol)
   Genes: glmS
   MetaNetX MNXR100107

16. Phosphoglucosamine mutase, EC 5.4.2.10
   D-Glucosamine 1-phosphate <-> D-Glucosamine 6-phosphate  (cytosol)
   Genes: glmM
   Rhea 23427, 23425; KEGG R02060; MetaNetX MNXR102526

17. Undecaprenyl-diphosphatase
   H2O + Undecaprenyl diphosphate -> H+ + Phosphate + Undecaprenyl phosphate  (cytosol)
   Genes: uppP
   Rhea 17069, 17070; MetaNetX MNXR105042